Pathway: Biosynthesis of secondary metabolites - Salpingoeca rosetta (part 1 of 2)
KEGG pathway sre01110
Organism: Salpingoeca rosetta (Eukaryotes > Protists > other Opisthokonta > Choanoflagellates)
Projected from a reference pathway through KEGG orthologs, so not all of it need apply to this organism.
Class: Pathway map

Histidine biosynthesis, PRPP => histidine (module M00026, complete in this genome)
1. 5-Phospho-alpha-D-ribose 1-diphosphate <=> 1-(5-Phospho-D-ribosyl)-ATP. 1-(5-Phospho-D-ribosyl)-ATP + Diphosphate <=> ATP + 5-Phospho-alpha-D-ribose 1-diphosphate (R01071, EC 2.4.2.17). Catalysed by ATP phosphoribosyltransferase: PTSG_07028.
2. 1-(5-Phospho-D-ribosyl)-ATP <=> Phosphoribosyl-AMP. 1-(5-Phospho-D-ribosyl)-ATP + H2O <=> Phosphoribosyl-AMP + Diphosphate (R04035, EC 3.6.1.31). Catalysed by phosphoribosyl-ATP pyrophosphohydrolase / phosphoribosyl-AMP cyclohydrolase / histidinol dehydrogenase: PTSG_05145.
3. Phosphoribosyl-AMP <=> 5-(5-Phospho-D-ribosylaminoformimino)-1-(5-phosphoribosyl)-imidazole-4-carboxamide. Phosphoribosyl-AMP + H2O <=> 5-(5-Phospho-D-ribosylaminoformimino)-1-(5-phosphoribosyl)-imidazole-4-carboxamide (R04037, EC 3.5.4.19). Catalysed by phosphoribosyl-ATP pyrophosphohydrolase / phosphoribosyl-AMP cyclohydrolase / histidinol dehydrogenase: PTSG_05145.
4. 5-(5-Phospho-D-ribosylaminoformimino)-1-(5-phosphoribosyl)-imidazole-4-carboxamide <=> N-(5'-Phospho-D-1'-ribulosylformimino)-5-amino-1-(5''-phospho-D-ribosyl)-4-imidazolecarboxamide (R04640, EC 5.3.1.16). Catalysed by phosphoribosylformimino-5-aminoimidazole carboxamide ribotide isomerase: PTSG_06610.
5. N-(5'-Phospho-D-1'-ribulosylformimino)-5-amino-1-(5''-phospho-D-ribosyl)-4-imidazolecarboxamide <=> D-erythro-1-(Imidazol-4-yl)glycerol 3-phosphate. N-(5'-Phospho-D-1'-ribulosylformimino)-5-amino-1-(5''-phospho-D-ribosyl)-4-imidazolecarboxamide + L-Glutamine <=> D-erythro-1-(Imidazol-4-yl)glycerol 3-phosphate + 1-(5'-Phosphoribosyl)-5-amino-4-imidazolecarboxamide + L-Glutamate (R04558, EC 4.3.2.10). Catalysed by imidazole glycerol-phosphate synthase: PTSG_04501.
6. D-erythro-1-(Imidazol-4-yl)glycerol 3-phosphate <=> 3-(Imidazol-4-yl)-2-oxopropyl phosphate. D-erythro-1-(Imidazol-4-yl)glycerol 3-phosphate <=> 3-(Imidazol-4-yl)-2-oxopropyl phosphate + H2O (R03457, EC 4.2.1.19). Catalysed by imidazoleglycerol-phosphate dehydratase: PTSG_05132.
7. 3-(Imidazol-4-yl)-2-oxopropyl phosphate <=> L-Histidinol phosphate. L-Histidinol phosphate + 2-Oxoglutarate <=> 3-(Imidazol-4-yl)-2-oxopropyl phosphate + L-Glutamate (R03243, EC 2.6.1.9). Catalysed by histidinol-phosphate aminotransferase: PTSG_04348.
8. L-Histidinol phosphate <=> L-Histidinol. L-Histidinol phosphate + H2O <=> L-Histidinol + Orthophosphate (R03013, EC 3.1.3.15). Catalysed by histidinol-phosphatase (PHP family): PTSG_06037.
9. L-Histidinol <=> L-Histidinal. L-Histidinol + NAD+ <=> L-Histidinal + NADH + H+ (R03012, EC 1.1.1.23). Catalysed by phosphoribosyl-ATP pyrophosphohydrolase / phosphoribosyl-AMP cyclohydrolase / histidinol dehydrogenase: PTSG_05145.
10. L-Histidinal <=> L-Histidine. L-Histidinal + H2O + NAD+ <=> L-Histidine + NADH + H+ (R01163, EC 1.1.1.23). Catalysed by phosphoribosyl-ATP pyrophosphohydrolase / phosphoribosyl-AMP cyclohydrolase / histidinol dehydrogenase: PTSG_05145.

Shikimate pathway, phosphoenolpyruvate + erythrose-4P => chorismate (module M00022, complete in this genome)
1. Phosphoenolpyruvate + D-Erythrose 4-phosphate <=> 2-Dehydro-3-deoxy-D-arabino-heptonate 7-phosphate. Phosphoenolpyruvate + D-Erythrose 4-phosphate + H2O <=> 2-Dehydro-3-deoxy-D-arabino-heptonate 7-phosphate + Orthophosphate (R01826, EC 2.5.1.54). Catalysed by 3-deoxy-7-phosphoheptulonate synthase: PTSG_06349.
2. 2-Dehydro-3-deoxy-D-arabino-heptonate 7-phosphate <=> 3-Dehydroquinate. 2-Dehydro-3-deoxy-D-arabino-heptonate 7-phosphate <=> 3-Dehydroquinate + Orthophosphate (R03083, EC 4.2.3.4). Catalysed by pentafunctional AROM polypeptide: PTSG_11780.
3. 3-Dehydroquinate <=> 3-Dehydroshikimate. 3-Dehydroquinate <=> 3-Dehydroshikimate + H2O (R03084, EC 4.2.1.10). Catalysed by pentafunctional AROM polypeptide: PTSG_11780.
4. 3-Dehydroshikimate <=> Shikimate. Shikimate + NADP+ <=> 3-Dehydroshikimate + NADPH + H+ (R02413, EC 1.1.1.25). Catalysed by pentafunctional AROM polypeptide: PTSG_11780.
5. Shikimate <=> Shikimate 3-phosphate. ATP + Shikimate <=> ADP + Shikimate 3-phosphate (R02412, EC 2.7.1.71). Catalysed by pentafunctional AROM polypeptide: PTSG_11780.
6. Shikimate 3-phosphate <=> 5-O-(1-Carboxyvinyl)-3-phosphoshikimate. Phosphoenolpyruvate + Shikimate 3-phosphate <=> Orthophosphate + 5-O-(1-Carboxyvinyl)-3-phosphoshikimate (R03460, EC 2.5.1.19). Catalysed by pentafunctional AROM polypeptide: PTSG_11780.
7. 5-O-(1-Carboxyvinyl)-3-phosphoshikimate <=> Chorismate. 5-O-(1-Carboxyvinyl)-3-phosphoshikimate <=> Chorismate + Orthophosphate (R01714, EC 4.2.3.5). Catalysed by chorismate synthase: PTSG_01743.

Heme biosynthesis, plants and bacteria, glutamate => heme (module M00121, partly present)
1. L-Glutamate <=> L-Glutamyl-tRNA(Glu). tRNA(Glu) + L-Glutamate + ATP <=> L-Glutamyl-tRNA(Glu) + Diphosphate + AMP (R05578, EC 6.1.1.17). Catalysed by glutamyl-tRNA synthetase: PTSG_11704; bifunctional glutamyl/prolyl-tRNA synthetase: PTSG_05484.
2. L-Glutamyl-tRNA(Glu) <=> (S)-4-Amino-5-oxopentanoate. Reaction R04109. No gene is listed for this step.
3. (S)-4-Amino-5-oxopentanoate <=> 5-Aminolevulinate. Reaction R02272. No gene is listed for this step.
4. 5-Aminolevulinate <=> Porphobilinogen. 2 5-Aminolevulinate <=> Porphobilinogen + 2 H2O (R00036, EC 4.2.1.24). Catalysed by porphobilinogen synthase: PTSG_03984.
5. Porphobilinogen <=> Hydroxymethylbilane. Reaction R00084. No gene is listed for this step.
6. Hydroxymethylbilane <=> Uroporphyrinogen III. Hydroxymethylbilane <=> Uroporphyrinogen III + H2O (R03165, EC 4.2.1.75). Catalysed by uroporphyrinogen-III synthase: PTSG_00828.
7. Uroporphyrinogen III <=> Coproporphyrinogen III. Uroporphyrinogen III <=> Coproporphyrinogen III + 4 CO2 (R03197, EC 4.1.1.37). Catalysed by uroporphyrinogen decarboxylase: PTSG_12432.
8. Coproporphyrinogen III <=> Protoporphyrinogen IX. Coproporphyrinogen III + Oxygen <=> Protoporphyrinogen IX + 2 CO2 + 2 H2O (R03220, EC 1.3.3.3). Catalysed by coproporphyrinogen III oxidase: PTSG_04467.
9. Protoporphyrinogen IX <=> Protoporphyrin. Protoporphyrinogen IX + 3 Oxygen <=> Protoporphyrin + 3 Hydrogen peroxide (R03222, EC 1.3.3.4). Catalysed by protoporphyrinogen/coproporphyrinogen III oxidase: PTSG_06334.
10. Protoporphyrin <=> Heme. Reaction R00310. No gene is listed for this step.

C5 isoprenoid biosynthesis, mevalonate pathway (module M00095, partly present)
1. Acetyl-CoA <=> Acetoacetyl-CoA. 2 Acetyl-CoA <=> CoA + Acetoacetyl-CoA (R00238, EC 2.3.1.16, 2.3.1.9). Catalysed by acetyl-CoA C-acetyltransferase: PTSG_07353; acetyl-CoA acyltransferase 2: PTSG_00975; acetyl-CoA acyltransferase: PTSG_10306; acetyl-CoA acyltransferase 1: PTSG_02048.
2. Acetoacetyl-CoA + Acetyl-CoA <=> (S)-3-Hydroxy-3-methylglutaryl-CoA. Reaction R01978. No gene is listed for this step.
3. (S)-3-Hydroxy-3-methylglutaryl-CoA <=> (R)-Mevalonate. (R)-Mevalonate + CoA + 2 NADP+ <=> (S)-3-Hydroxy-3-methylglutaryl-CoA + 2 NADPH + 2 H+ (R02082, EC 1.1.1.34). Catalysed by hydroxymethylglutaryl-CoA reductase (NADPH): PTSG_07314.
4. (R)-Mevalonate <=> (R)-5-Phosphomevalonate. ATP + (R)-Mevalonate <=> ADP + (R)-5-Phosphomevalonate (R02245, EC 2.7.1.36). Catalysed by mevalonate kinase: PTSG_09431.
5. (R)-5-Phosphomevalonate <=> (R)-5-Diphosphomevalonate. ATP + (R)-5-Phosphomevalonate <=> ADP + (R)-5-Diphosphomevalonate (R03245, EC 2.7.4.2). Catalysed by phosphomevalonate kinase: PTSG_09211.
6. (R)-5-Diphosphomevalonate <=> Isopentenyl diphosphate. ATP + (R)-5-Diphosphomevalonate <=> ADP + Orthophosphate + Isopentenyl diphosphate + CO2 (R01121, EC 4.1.1.33). Catalysed by diphosphomevalonate decarboxylase: PTSG_09366.
7. Isopentenyl diphosphate <=> Dimethylallyl diphosphate (R01123, EC 5.3.3.2). Catalysed by isopentenyl-diphosphate Delta-isomerase: PTSG_12254.

Tryptophan biosynthesis, chorismate => tryptophan (module M00023, partly present)
1. Chorismate <=> Anthranilate. Chorismate + Ammonia <=> Anthranilate + Pyruvate + H2O (R00985, EC 4.1.3.27). Catalysed by anthranilate synthase / indole-3-glycerol phosphate synthase / phosphoribosylanthranilate isomerase: PTSG_06402. Alternatively: Chorismate + L-Glutamine <=> Anthranilate + Pyruvate + L-Glutamate (R00986, EC 4.1.3.27). Catalysed by anthranilate synthase / indole-3-glycerol phosphate synthase / phosphoribosylanthranilate isomerase: PTSG_06402.
2. Anthranilate <=> N-(5-Phospho-D-ribosyl)anthranilate. Reaction R01073. No gene is listed for this step.
3. N-(5-Phospho-D-ribosyl)anthranilate <=> 1-(2-Carboxyphenylamino)-1-deoxy-D-ribulose 5-phosphate (R03509, EC 5.3.1.24). Catalysed by anthranilate synthase / indole-3-glycerol phosphate synthase / phosphoribosylanthranilate isomerase: PTSG_06402.
4. 1-(2-Carboxyphenylamino)-1-deoxy-D-ribulose 5-phosphate <=> Indoleglycerol phosphate. 1-(2-Carboxyphenylamino)-1-deoxy-D-ribulose 5-phosphate <=> Indoleglycerol phosphate + CO2 + H2O (R03508, EC 4.1.1.48). Catalysed by anthranilate synthase / indole-3-glycerol phosphate synthase / phosphoribosylanthranilate isomerase: PTSG_06402.
5. Indoleglycerol phosphate <=> L-Tryptophan. L-Serine + Indoleglycerol phosphate <=> L-Tryptophan + D-Glyceraldehyde 3-phosphate + H2O (R02722, EC 4.2.1.20). Catalysed by tryptophan synthase: PTSG_03521.

Ascorbate biosynthesis, plants, fructose-6P => ascorbate (module M00114, partly present)
1. D-Fructose 6-phosphate <=> D-Mannose 6-phosphate. D-Mannose 6-phosphate <=> D-Fructose 6-phosphate (R00772, EC 5.3.1.8). Catalysed by mannose-6-phosphate isomerase: PTSG_02013.
2. D-Mannose 6-phosphate <=> D-Mannose 1-phosphate (R01818, EC 5.4.2.8). Catalysed by phosphomannomutase: PTSG_03853.
3. D-Mannose 1-phosphate <=> GDP-mannose. GTP + D-Mannose 1-phosphate <=> Diphosphate + GDP-mannose (R00885, EC 2.7.7.13). Catalysed by mannose-1-phosphate guanylyltransferase: PTSG_02376, PTSG_06524.
4. GDP-mannose <=> GDP-L-galactose. Reaction R00889. No gene is listed for this step.
5. GDP-L-galactose <=> beta-L-Galactose 1-phosphate. Reaction R07678. No gene is listed for this step.
6. beta-L-Galactose 1-phosphate <=> L-Galactose. beta-L-Galactose 1-phosphate + H2O <=> L-Galactose + Orthophosphate (R07674, EC 3.1.3.93). Catalysed by inositol-phosphate phosphatase / L-galactose 1-phosphate phosphatase: PTSG_02105.
7. L-Galactose <=> L-Galactono-1,4-lactone. Reaction R07675. No gene is listed for this step.
8. L-Galactono-1,4-lactone <=> Ascorbate. L-Galactono-1,4-lactone + 2 Ferricytochrome c <=> Ascorbate + 2 Ferrocytochrome c + 2 H+ (R00640, EC 1.3.2.3). Catalysed by L-galactono-1,4-lactone dehydrogenase: PTSG_03222.

Threonine biosynthesis, aspartate => homoserine => threonine (module M00018, partly present)
1. L-Aspartate <=> 4-Phospho-L-aspartate. ATP + L-Aspartate <=> ADP + 4-Phospho-L-aspartate (R00480, EC 2.7.2.4). Catalysed by aspartate kinase: PTSG_00824.
2. 4-Phospho-L-aspartate <=> L-Aspartate 4-semialdehyde. L-Aspartate 4-semialdehyde + Orthophosphate + NADP+ <=> 4-Phospho-L-aspartate + NADPH + H+ (R02291, EC 1.2.1.11). Catalysed by aspartate-semialdehyde dehydrogenase: PTSG_00591.
3. L-Aspartate 4-semialdehyde <=> L-Homoserine. L-Homoserine + NAD+ <=> L-Aspartate 4-semialdehyde + NADH + H+ (R01773, EC 1.1.1.3). Catalysed by homoserine dehydrogenase: PTSG_12521. Alternatively: L-Homoserine + NADP+ <=> L-Aspartate 4-semialdehyde + NADPH + H+ (R01775, EC 1.1.1.3). Catalysed by homoserine dehydrogenase: PTSG_12521.
4. L-Homoserine <=> O-Phospho-L-homoserine. Reaction R01771. No gene is listed for this step.
5. O-Phospho-L-homoserine <=> L-Threonine. O-Phospho-L-homoserine + H2O <=> L-Threonine + Orthophosphate (R01466, EC 4.2.3.1). Catalysed by threonine synthase: PTSG_12606.

Ornithine-ammonia cycle (module M00978, partly present)
1. Ammonia <=> L-Glutamine. ATP + L-Glutamate + Ammonia <=> ADP + Orthophosphate + L-Glutamine (R00253, EC 6.3.1.2). Catalysed by glutamine synthetase: PTSG_10396.
2. L-Glutamine <=> Carbamoyl phosphate. 2 ATP + L-Glutamine + HCO3- + H2O <=> 2 ADP + Orthophosphate + L-Glutamate + Carbamoyl phosphate (R00575, EC 6.3.5.5). Catalysed by carbamoyl-phosphate synthase / aspartate carbamoyltransferase / dihydroorotase: PTSG_03067.
3. Carbamoyl phosphate <=> L-Citrulline. Carbamoyl phosphate + L-Ornithine <=> Orthophosphate + L-Citrulline (R01398, EC 2.1.3.3). Catalysed by ornithine carbamoyltransferase: PTSG_11068.
4. L-Citrulline <=> N-(L-Arginino)succinate. ATP + L-Citrulline + L-Aspartate <=> AMP + Diphosphate + N-(L-Arginino)succinate (R01954, EC 6.3.4.5). Catalysed by argininosuccinate synthase: PTSG_11067.
5. N-(L-Arginino)succinate <=> L-Arginine. N-(L-Arginino)succinate <=> Fumarate + L-Arginine (R01086, EC 4.3.2.1). Catalysed by argininosuccinate lyase: PTSG_07441.
6. L-Arginine <=> CO2 + Ammonia. Reaction R13308. No gene is listed for this step.

Glyoxylate cycle (module M00012, partly present)
1. Acetyl-CoA + Oxaloacetate <=> Citrate. Citrate + CoA <=> Acetyl-CoA + H2O + Oxaloacetate (R00351, EC 2.3.3.1). Catalysed by citrate synthase: PTSG_00885.
2. Citrate <=> cis-Aconitate. Citrate <=> cis-Aconitate + H2O (R01325, EC 4.2.1.3). Catalysed by aconitate hydratase: PTSG_09116.
3. cis-Aconitate <=> Isocitrate. Isocitrate <=> cis-Aconitate + H2O (R01900, EC 4.2.1.3). Catalysed by aconitate hydratase: PTSG_09116.
4. Isocitrate <=> Glyoxylate. Reaction R00479. No gene is listed for this step.
5. Acetyl-CoA + Glyoxylate => (S)-Malate. Reaction R00472 or R00473 then R10612. No gene is listed for this step.
6. (S)-Malate <=> Oxaloacetate. (S)-Malate + NAD+ <=> Oxaloacetate + NADH + H+ (R00342, EC 1.1.1.37). Catalysed by malate dehydrogenase: PTSG_02165; malate dehydrogenase: PTSG_11066.

C10-C20 isoprenoid biosynthesis, bacteria (module M00364, partly present)
1. Dimethylallyl diphosphate + Isopentenyl diphosphate <=> Geranyl diphosphate. Dimethylallyl diphosphate + Isopentenyl diphosphate <=> Diphosphate + Geranyl diphosphate (R01658, EC 2.5.1.1). Catalysed by geranylgeranyl diphosphate synthase, type III: PTSG_01213, PTSG_04558.
2. Geranyl diphosphate + Isopentenyl diphosphate <=> trans,trans-Farnesyl diphosphate. Geranyl diphosphate + Isopentenyl diphosphate <=> Diphosphate + trans,trans-Farnesyl diphosphate (R02003, EC 2.5.1.10). Catalysed by geranylgeranyl diphosphate synthase, type III: PTSG_01213, PTSG_04558.
3. trans,trans-Farnesyl diphosphate + Isopentenyl diphosphate <=> Geranylgeranyl diphosphate. trans,trans-Farnesyl diphosphate + Isopentenyl diphosphate <=> Diphosphate + Geranylgeranyl diphosphate (R02061, EC 2.5.1.29). Catalysed by geranylgeranyl diphosphate synthase, type III: PTSG_01213, PTSG_04558.

Ethylene biosynthesis, methionine => ethylene (module M00368, partly present)
1. L-Methionine <=> S-Adenosyl-L-methionine. Orthophosphate + Diphosphate + S-Adenosyl-L-methionine <=> ATP + L-Methionine + H2O (R00177, EC 2.5.1.6). Catalysed by S-adenosylmethionine synthetase: PTSG_09638.
2. S-Adenosyl-L-methionine <=> 1-Aminocyclopropane-1-carboxylate. S-Adenosyl-L-methionine <=> 1-Aminocyclopropane-1-carboxylate + 5'-Methylthioadenosine (R00179, EC 4.4.1.14). Catalysed by 1-aminocyclopropane-1-carboxylate synthase 1/2/6: PTSG_04007.
3. 1-Aminocyclopropane-1-carboxylate <=> Ethylene. Reaction R07214. No gene is listed for this step.

Further reactions
  Cycloeucalenol <=> Obtusifoliol (R03775, EC 5.5.1.9). Catalysed by cycloeucalenol cycloisomerase: PTSG_06238.
  Obtusifoliol <=> 4alpha-Methyl-5alpha-ergosta-8,14,24(28)-trien-3beta-ol. Obtusifoliol + 3 [Reduced NADPH---hemoprotein reductase] + 3 Oxygen <=> 4alpha-Methyl-5alpha-ergosta-8,14,24(28)-trien-3beta-ol + Formate + 3 [Oxidized NADPH---hemoprotein reductase] + 4 H2O (R05731, EC 1.14.14.154). Catalysed by sterol 14alpha-demethylase: PTSG_08301.
  Delta7-Avenasterol <=> 5-Dehydroavenasterol. Delta7-Avenasterol + 2 Ferrocytochrome b5 + Oxygen + 2 H+ <=> 5-Dehydroavenasterol + 2 Ferricytochrome b5 + 2 H2O (R07486, EC 1.14.19.20). Catalysed by Delta7-sterol 5-desaturase: PTSG_01052, PTSG_08398, PTSG_11590.
  Isofucosterol <=> beta-Sitosterol. Isofucosterol + NADPH + H+ <=> beta-Sitosterol + NADP+ (R07488, EC 1.3.1.-). Catalysed by Delta24-sterol reductase: PTSG_00994.
  Episterol <=> 5-Dehydroepisterol. Episterol + 2 Ferrocytochrome b5 + Oxygen + 2 H+ <=> 5-Dehydroepisterol + 2 Ferricytochrome b5 + 2 H2O (R07491, EC 1.14.19.20). Catalysed by Delta7-sterol 5-desaturase: PTSG_01052, PTSG_08398, PTSG_11590.
  24-Methylenecholesterol <=> Campesterol. 24-Methylenecholesterol + NADPH + H+ <=> Campesterol + NADP+ (R07493, EC 1.3.1.-). Catalysed by Delta24-sterol reductase: PTSG_00994.
  trans,trans-Farnesyl diphosphate <=> Presqualene diphosphate. 2 trans,trans-Farnesyl diphosphate <=> Diphosphate + Presqualene diphosphate (R00702, EC 2.5.1.21). Catalysed by farnesyl-diphosphate farnesyltransferase: PTSG_05848.
  Presqualene diphosphate <=> Squalene. Presqualene diphosphate + NADPH + H+ <=> Diphosphate + Squalene + NADP+ (R02872, EC 2.5.1.21). Catalysed by farnesyl-diphosphate farnesyltransferase: PTSG_05848.
  Lanosterol <=> 4,4-Dimethyl-5alpha-cholesta-8,14,24-trien-3beta-ol. Lanosterol + 3 [Reduced NADPH---hemoprotein reductase] + 3 Oxygen <=> 4,4-Dimethyl-5alpha-cholesta-8,14,24-trien-3beta-ol + Formate + 3 [Oxidized NADPH---hemoprotein reductase] + 4 H2O (R05640, EC 1.14.14.154). Catalysed by sterol 14alpha-demethylase: PTSG_08301.
  Fecosterol <=> Episterol (R07497). Catalysed by C-8 sterol isomerase: PTSG_00551.
  OPC8-CoA <=> trans-2-Enoyl-OPC8-CoA. OPC8-CoA + FAD <=> trans-2-Enoyl-OPC8-CoA + FADH2 (R07888, EC 1.3.3.6). Catalysed by acyl-CoA oxidase: PTSG_00839.
  3-Oxo-OPC8-CoA <=> OPC6-CoA. OPC6-CoA + Acetyl-CoA <=> CoA + 3-Oxo-OPC8-CoA (R07891, EC 2.3.1.16). Catalysed by acetyl-CoA acyltransferase 1: PTSG_02048.
  OPC6-CoA <=> trans-2-Enoyl-OPC6-CoA. OPC6-CoA + FAD <=> trans-2-Enoyl-OPC6-CoA + FADH2 (R07892, EC 1.3.3.6). Catalysed by acyl-CoA oxidase: PTSG_00839.
  3-Oxo-OPC6-CoA <=> OPC4-CoA. OPC4-CoA + Acetyl-CoA <=> CoA + 3-Oxo-OPC6-CoA (R07895, EC 2.3.1.16). Catalysed by acetyl-CoA acyltransferase 1: PTSG_02048.
  OPC4-CoA <=> trans-2-Enoyl-OPC4-CoA. OPC4-CoA + FAD <=> trans-2-Enoyl-OPC4-CoA + FADH2 (R07896, EC 1.3.3.6). Catalysed by acyl-CoA oxidase: PTSG_00839.
  3-Oxo-OPC4-CoA <=> (+)-7-Isojasmonic acid CoA. (+)-7-Isojasmonic acid CoA + Acetyl-CoA <=> CoA + 3-Oxo-OPC4-CoA (R07899, EC 2.3.1.16). Catalysed by acetyl-CoA acyltransferase 1: PTSG_02048.
  (R)-2,3-Dihydroxy-3-methylbutanoate <=> 3-Methyl-2-oxobutanoic acid. (R)-2,3-Dihydroxy-3-methylbutanoate <=> 3-Methyl-2-oxobutanoic acid + H2O (R04441, EC 4.2.1.9). Catalysed by dihydroxy-acid dehydratase: PTSG_03650.
  3-Methyl-2-oxobutanoic acid <=> L-Valine. L-Valine + 2-Oxoglutarate <=> 3-Methyl-2-oxobutanoic acid + L-Glutamate (R01214, EC 2.6.1.42). Catalysed by branched-chain amino acid aminotransferase: PTSG_11591.
  (R)-2,3-Dihydroxy-3-methylpentanoate <=> (S)-3-Methyl-2-oxopentanoic acid. (R)-2,3-Dihydroxy-3-methylpentanoate <=> (S)-3-Methyl-2-oxopentanoic acid + H2O (R05070, EC 4.2.1.9). Catalysed by dihydroxy-acid dehydratase: PTSG_03650.
  (S)-3-Methyl-2-oxopentanoic acid <=> L-Isoleucine. L-Isoleucine + 2-Oxoglutarate <=> (S)-3-Methyl-2-oxopentanoic acid + L-Glutamate (R02199, EC 2.6.1.42). Catalysed by branched-chain amino acid aminotransferase: PTSG_11591.
  2-Phosphoglycolate <=> Glycolate. 2-Phosphoglycolate + H2O <=> Glycolate + Orthophosphate (R01334, EC 3.1.3.18). Catalysed by phosphoglycolate phosphatase: PTSG_05957.
  Glyoxylate + L-Glutamate <=> 2-Oxoglutarate + Glycine. Glycine + 2-Oxoglutarate <=> Glyoxylate + L-Glutamate (R00372, EC 2.6.1.4, 2.6.1.44). Catalysed by glutamate--glyoxylate aminotransferase: PTSG_06899.
  Glycine <=> L-Serine. 5,10-Methylenetetrahydrofolate + Glycine + H2O <=> Tetrahydrofolate + L-Serine (R00945, EC 2.1.2.1). Catalysed by glycine hydroxymethyltransferase: PTSG_06282.
  Hydroxypyruvate <=> D-Glycerate. D-Glycerate + NAD+ <=> Hydroxypyruvate + NADH + H+ (R01388, EC 1.1.1.81). Catalysed by glyoxylate/hydroxypyruvate reductase: PTSG_05439.
  Hydroxypyruvate <=> D-Glycerate. D-Glycerate + NADP+ <=> Hydroxypyruvate + NADPH + H+ (R01392, EC 1.1.1.79, 1.1.1.81). Catalysed by glyoxylate/hydroxypyruvate reductase: PTSG_05439.
  Glycine <=> Ammonia. Glycine + Tetrahydrofolate + NAD+ <=> 5,10-Methylenetetrahydrofolate + Ammonia + CO2 + NADH + H+ (R01221, EC 1.4.1.27). Catalysed by glycine cleavage system P protein (glycine dehydrogenase): PTSG_07738; dihydrolipoyl dehydrogenase: PTSG_08382; glycine cleavage system H protein: PTSG_05729.
  GTP <=> 2,5-Diamino-6-(5-phospho-D-ribosylamino)pyrimidin-4(3H)-one. GTP + 4 H2O <=> Formate + 2,5-Diamino-6-(5-phospho-D-ribosylamino)pyrimidin-4(3H)-one + 2 Orthophosphate (R00425, EC 3.5.4.25). Catalysed by 3,4-dihydroxy 2-butanone 4-phosphate synthase / GTP cyclohydrolase II: PTSG_00156.
  D-Ribulose 5-phosphate <=> L-3,4-Dihydroxybutan-2-one 4-phosphate. D-Ribulose 5-phosphate <=> L-3,4-Dihydroxybutan-2-one 4-phosphate + Formate (R07281, EC 4.1.99.12). Catalysed by 3,4-dihydroxy 2-butanone 4-phosphate synthase / GTP cyclohydrolase II: PTSG_00156.
  6,7-Dimethyl-8-(D-ribityl)lumazine <=> Riboflavin. 2 6,7-Dimethyl-8-(D-ribityl)lumazine <=> Riboflavin + 5-Amino-6-(1-D-ribitylamino)uracil (R00066, EC 2.5.1.9). Catalysed by riboflavin synthase: PTSG_08205.
  Amylose <=> Starch (R02110, EC 2.4.1.18). Catalysed by 1,4-alpha-glucan branching enzyme: PTSG_00284, PTSG_02082.
  2-Dehydropantoate <=> (R)-Pantoate. (R)-Pantoate + NADP+ <=> 2-Dehydropantoate + NADPH + H+ (R02472, EC 1.1.1.169). Catalysed by 2-dehydropantoate 2-reductase: PTSG_12264.
  L-Aspartate <=> beta-Alanine. L-Aspartate <=> beta-Alanine + CO2 (R00489, EC 4.1.1.15). Catalysed by glutamate decarboxylase: PTSG_06384.
  Phenylpyruvate <=> L-Phenylalanine. L-Phenylalanine + 2-Oxoglutarate <=> Phenylpyruvate + L-Glutamate (R00694, EC 2.6.1.1, 2.6.1.5, 2.6.1.9). Catalysed by tyrosine aminotransferase: PTSG_02435; histidinol-phosphate aminotransferase: PTSG_04348; aspartate aminotransferase, cytoplasmic: PTSG_09570; aspartate aminotransferase, mitochondrial: PTSG_07009.
  O-Acetyl-L-serine + Hydrogen sulfide <=> L-Cysteine. O-Acetyl-L-serine + Hydrogen sulfide <=> L-Cysteine + Acetate (R00897, EC 2.5.1.47). Catalysed by cysteine synthase: PTSG_00752, PTSG_04093, PTSG_06179, PTSG_12407.
  24-Methylenecholesterol <=> 24-epi-Campesterol. 24-Methylenecholesterol + NADPH + H+ <=> 24-epi-Campesterol + NADP+ (R11096, EC 1.3.1.-). Catalysed by Delta24-sterol reductase: PTSG_00994.
  trans,trans-Farnesyl diphosphate <=> ditrans,polycis-Polyprenyl diphosphate. trans,trans-Farnesyl diphosphate + n Isopentenyl diphosphate <=> ditrans,polycis-Polyprenyl diphosphate + n Diphosphate (R05556, EC 2.5.1.87). Catalysed by ditrans,polycis-polyprenyl diphosphate synthase: PTSG_08306.
  trans,trans-Farnesyl diphosphate <=> S-Farnesyl protein. trans,trans-Farnesyl diphosphate + Protein-cysteine <=> S-Farnesyl protein + Diphosphate (R09844, EC 2.5.1.58). Catalysed by protein farnesyltransferase subunit beta: PTSG_07310; protein farnesyltransferase/geranylgeranyltransferase type-1 subunit alpha: PTSG_04176.
  S-Farnesyl protein <=> Protein C-terminal S-farnesyl-L-cysteine. S-Farnesyl protein + H2O <=> Protein C-terminal S-farnesyl-L-cysteine + Peptide (R09845, EC 3.4.24.84). Catalysed by STE24 endopeptidase: PTSG_09840; intramembrane prenyl-peptidase: PTSG_00300.
  Protein C-terminal S-farnesyl-L-cysteine <=> Protein C-terminal S-farnesyl-L-cysteine methyl ester. S-Adenosyl-L-methionine + Protein C-terminal S-farnesyl-L-cysteine <=> S-Adenosyl-L-homocysteine + Protein C-terminal S-farnesyl-L-cysteine methyl ester (R04496, EC 2.1.1.100). Catalysed by protein-S-isoprenylcysteine O-methyltransferase: PTSG_04137.
  Farnesylcysteine <=> 2-trans,6-trans-Farnesal. Farnesylcysteine + Oxygen + H2O <=> 2-trans,6-trans-Farnesal + L-Cysteine + Hydrogen peroxide (R09562, EC 1.8.3.5, 1.8.3.6). Catalysed by prenylcysteine oxidase / farnesylcysteine lyase: PTSG_07160, PTSG_10804.
  Squalene <=> (S)-2,3-Epoxysqualene. Squalene + 2 Ferrocytochrome b5 + Oxygen + 2 H+ <=> (S)-2,3-Epoxysqualene + 2 Ferricytochrome b5 + H2O (R12355, EC 1.14.19.-). Catalysed by alternative squalene epoxidase: PTSG_10510.
  Lanosterol <=> 4,4-Dimethyl-5alpha-cholesta-8,14,24-trien-3beta-ol. Lanosterol + 6 Reduced ferredoxin + 6 H+ + 3 Oxygen <=> 4,4-Dimethyl-5alpha-cholesta-8,14,24-trien-3beta-ol + Formate + 6 Oxidized ferredoxin + 4 H2O (R12323, EC 1.14.15.36). Catalysed by sterol 14alpha-demethylase: PTSG_08301.
  Zymosterol <=> 5alpha-Cholest-8-en-3beta-ol. Zymosterol + NADPH + H+ <=> 5alpha-Cholest-8-en-3beta-ol + NADP+ (R07498, EC 1.3.1.72). Catalysed by Delta24-sterol reductase: PTSG_00994.
  Acyl-carrier protein + Malonyl-CoA <=> Malonyl-[acyl-carrier protein]. Malonyl-CoA + Acyl-carrier protein <=> CoA + Malonyl-[acyl-carrier protein] (R01626, EC 2.3.1.39). Catalysed by [acyl-carrier-protein] S-malonyltransferase: PTSG_02782.
  Acetyl-CoA + Oxaloacetate <=> Citrate. ATP + Citrate + CoA <=> ADP + Orthophosphate + Acetyl-CoA + Oxaloacetate (R00352, EC 2.3.3.8). Catalysed by ATP citrate (pro-S)-lyase: PTSG_09520.
  Acetyl-CoA <=> Malonyl-CoA. ATP + Acetyl-CoA + HCO3- <=> ADP + Orthophosphate + Malonyl-CoA (R00742, EC 6.4.1.2). Catalysed by acetyl-CoA carboxylase / biotin carboxylase 1: PTSG_03035.
  Acetaldehyde <=> Acetate. Acetaldehyde + NAD+ + H2O <=> Acetate + NADH + H+ (R00710, EC 1.2.1.3). Catalysed by aldehyde dehydrogenase (NAD+): PTSG_05426, PTSG_11163; aldehyde dehydrogenase family 7 member A1: PTSG_07579.
  Acetate <=> Acetyl-CoA. ATP + Acetate + CoA <=> AMP + Diphosphate + Acetyl-CoA (R00235, EC 6.2.1.1). Catalysed by acetyl-CoA synthetase: PTSG_01836, PTSG_13092.
  Propanoyl-CoA + Acetyl-CoA <=> 2-Methylacetoacetyl-CoA. Propanoyl-CoA + Acetyl-CoA <=> CoA + 2-Methylacetoacetyl-CoA (R00927, EC 2.3.1.16). Catalysed by acetyl-CoA acyltransferase 2: PTSG_00975; acetyl-CoA acyltransferase: PTSG_10306; acetyl-CoA acyltransferase 1: PTSG_02048.
  cis-beta-D-Glucosyl-2-hydroxycinnamate <=> cis-2-Hydroxycinnamate. cis-beta-D-Glucosyl-2-hydroxycinnamate + H2O <=> cis-2-Hydroxycinnamate + D-Glucose (R04998, EC 3.2.1.21). Catalysed by beta-glucosidase: PTSG_00514.
  Very-long-chain acyl-CoA + Malonyl-CoA <=> Very-long-chain 3-oxoacyl-CoA. Very-long-chain acyl-CoA + Malonyl-CoA <=> Very-long-chain 3-oxoacyl-CoA + CO2 + CoA (R10825, EC 2.3.1.199). Catalysed by elongation of very long chain fatty acids protein 6: PTSG_05210; elongation of very long chain fatty acids protein 4: PTSG_05847, PTSG_08487.
  Malonyl-CoA <=> Dodecanoyl-[acyl-carrier protein]. Malonyl-CoA + Acetyl-CoA <=> Dodecanoyl-[acyl-carrier protein] (R11671). Catalysed by [acyl-carrier-protein] S-malonyltransferase: PTSG_02782.
  L-Aspartate <=> Oxaloacetate. L-Aspartate + 2-Oxoglutarate <=> Oxaloacetate + L-Glutamate (R00355, EC 2.6.1.1). Catalysed by aspartate aminotransferase, cytoplasmic: PTSG_09570; aspartate aminotransferase, mitochondrial: PTSG_07009.
  Oxaloacetate <=> Phosphoenolpyruvate. ATP + Oxaloacetate <=> ADP + Phosphoenolpyruvate + CO2 (R00341, EC 4.1.1.49). Catalysed by phosphoenolpyruvate carboxykinase (ATP): PTSG_03233.
  Pyruvate <=> Phosphoenolpyruvate. ATP + Pyruvate <=> ADP + Phosphoenolpyruvate (R00200, EC 2.7.1.40). Catalysed by pyruvate kinase: PTSG_00497.
  Pyruvate <=> Acetyl-CoA. Pyruvate + CoA + NAD+ <=> Acetyl-CoA + CO2 + NADH + H+ (R00209, EC 1.2.1.104). Catalysed by pyruvate dehydrogenase E1 component subunit alpha: PTSG_04464; pyruvate dehydrogenase E1 component subunit beta: PTSG_02325; dihydrolipoyl dehydrogenase: PTSG_08382; pyruvate dehydrogenase E2 component (dihydrolipoyllysine-residue acetyltransferase): PTSG_05890.
  Sinapyl alcohol <=> Syringyl lignin (R03919, EC 1.11.1.7). Catalysed by peroxiredoxin 6: PTSG_03138.
  L-Tyrosine <=> 3-(4-Hydroxyphenyl)pyruvate. L-Tyrosine + 2-Oxoglutarate <=> 3-(4-Hydroxyphenyl)pyruvate + L-Glutamate (R00734, EC 2.6.1.1, 2.6.1.5, 2.6.1.9). Catalysed by tyrosine aminotransferase: PTSG_02435; histidinol-phosphate aminotransferase: PTSG_04348; aspartate aminotransferase, cytoplasmic: PTSG_09570; aspartate aminotransferase, mitochondrial: PTSG_07009.
  Coniferyl alcohol <=> Guaiacyl lignin (R02596, EC 1.11.1.7). Catalysed by peroxiredoxin 6: PTSG_03138.
  4-Coumaryl alcohol <=> p-Hydroxyphenyl lignin (R04007, EC 1.11.1.7). Catalysed by peroxiredoxin 6: PTSG_03138.
  Dimethylallyl diphosphate <=> tRNA containing 6-isopentenyladenosine. Dimethylallyl diphosphate + tRNA adenine <=> Diphosphate + tRNA containing 6-isopentenyladenosine (R01122, EC 2.5.1.75). Catalysed by tRNA dimethylallyltransferase: PTSG_03632, PTSG_09401.
  Menaquinone <=> 2,3-Epoxymenaquinone. 2,3-Epoxymenaquinone + Dithiothreitol <=> Menaquinone + Oxidized dithiothreitol + H2O (R09992, EC 1.17.4.4). Catalysed by vitamin-K-epoxide reductase (warfarin-sensitive): PTSG_04186.
  Phylloquinone <=> Vitamin K1 epoxide. Phylloquinone + Oxidized dithiothreitol + H2O <=> Vitamin K1 epoxide + Dithiothreitol (R03511, EC 1.17.4.4). Catalysed by vitamin-K-epoxide reductase (warfarin-sensitive): PTSG_04186.
  2-Oxoglutarate <=> (R)-2-Hydroxybutane-1,2,4-tricarboxylate. Acetyl-CoA + H2O + 2-Oxoglutarate <=> (R)-2-Hydroxybutane-1,2,4-tricarboxylate + CoA (R00271, EC 2.3.3.14). Catalysed by homocitrate synthase: PTSG_03420.
  2-Oxoglutarate <=> Succinyl-CoA. 2-Oxoglutarate + CoA + NAD+ <=> Succinyl-CoA + CO2 + NADH + H+ (R08549, EC 1.2.1.105). Catalysed by 2-oxoglutarate dehydrogenase E1 component: PTSG_03534, PTSG_08893; dihydrolipoyl dehydrogenase: PTSG_08382; 2-oxoglutarate dehydrogenase E2 component (dihydrolipoamide succinyltransferase): PTSG_12968.
  L-Glutamate <=> L-Glutamyl 5-phosphate. ATP + L-Glutamate <=> ADP + L-Glutamyl 5-phosphate (R00239, EC 2.7.2.11). Catalysed by delta-1-pyrroline-5-carboxylate synthetase: PTSG_08123.
  Uroporphyrinogen I <=> Coproporphyrinogen I. Uroporphyrinogen I <=> Coproporphyrinogen I + 4 CO2 (R04972, EC 4.1.1.37). Catalysed by uroporphyrinogen decarboxylase: PTSG_12432.
